Glycerophospholipid metabolism in Enterococcus faecalis T18
Subsystem of AGORA2 Enterococcus faecalis T18, a genome-scale metabolic model of Enterococcus faecalis T18, version 2.01. It holds 156 reactions and 21 genes.

- 14-methyl-hexa-decanoyl-ACP + CoA ⇌ acyl carrier protein + fa12coa,Anteiso-C17:0 CoA Anteisoheptadecanoyl-CoA in the cytosol. 14-methyl-hexa-decanoyl-ACP[acyl-carrier-protein] transferase (EC 2.3.1.180), encoded by WMY_RS14995.
- 2-methylbutanoyl-CoA(4-) + acyl carrier protein ⇌ 2-methylbutanoyl-ACP,2-methylbutyryl-ACP + CoA in the cytosol. 2-methylbutanoyl-CoA[acyl-carrier-protein] transferase (EC 2.3.1.180), encoded by WMY_RS14995.
- 12-methyl-tetra-decanoyl-ACP + CoA ⇌ acyl carrier protein + fa4coa,Anteiso-C15:0 CoA Anteisopentadecanoyl-CoA in the cytosol. 12-methyl-tetra-decanoyl-ACP[acyl-carrier-protein] transferase (EC 2.3.1.180), encoded by WMY_RS14995.
- acyl carrier protein + isobutyryl-CoA(4-) ⇌ 2-methylpropionyl-ACP,isobutyryl-ACP + CoA in the cytosol. 2-methylpropionyl-CoA[acyl-carrier-protein] transferase (EC 2.3.1.180), encoded by WMY_RS14995.
- 14-methyl-pentadecanoyl-ACP + CoA ⇌ acyl carrier protein + fa6coa,Iso-C16:0 CoA Isohexadecanoyl-CoA in the cytosol. 14-methyl-pentadecanoyl-ACP[acyl-carrier-protein] transferase (EC 2.3.1.180), encoded by WMY_RS14995.
- 15-methyl-hexa-decanoyl-ACP + CoA ⇌ acyl carrier protein + fa11coa, Iso-C17:0 CoA Isoheptadecanoyl-CoA in the cytosol. 15-methyl-hexa-decanoyl-ACP[acyl-carrier-protein] transferase (EC 2.3.1.180), encoded by WMY_RS14995.
- 13-methyl-tetra-decanoyl-ACP + CoA ⇌ acyl carrier protein + fa3coa,Iso-C15:0 CoA Isopentadecanoyl-CoA in the cytosol. 13-methyl-tetra-decanoyl-ACP[acyl-carrier-protein] transferase (EC 2.3.1.180), encoded by WMY_RS14995.
- 12-methyl-tridecanoyl-ACP + CoA ⇌ acyl carrier protein + fa1coa,Iso-C14:0 CoA Isotetradecanoyl-CoA in the cytosol. 12-methyl-tridecanoyl-ACP[acyl-carrier-protein] transferase (EC 2.3.1.180), encoded by WMY_RS14995.
- acyl carrier protein + Isovaleryl-CoA ⇌ 3-methylbutanoyl-ACP,isovaleryl-ACP + CoA in the cytosol. 3-methylbutanoyl-CoA[acyl-carrier-protein] transferase (EC 2.3.1.180), encoded by WMY_RS14995.
- CoA + Palmitoyl-ACP (n-C16:0ACP) ⇌ acyl carrier protein + Palmitoyl-CoA (n-C16:0CoA) in the cytosol. hexadecanoyl-ACP[acyl-carrier-protein] transferase (EC 2.3.1.180), encoded by WMY_RS14995.
- CoA + Octadecanoyl-ACP (n-C18:0ACP) ⇌ acyl carrier protein + Stearoyl-CoA (n-C18:0CoA) in the cytosol. stearyl-ACP[acyl-carrier-protein] transferase (EC 2.3.1.180), encoded by WMY_RS14995.
- CoA + Myristoyl-ACP (n-C14:0ACP) ⇌ acyl carrier protein + Tetradecanoyl-CoA (n-C14:0CoA) in the cytosol. tetradecanoyl-ACP[acyl-carrier-protein] transferase (EC 2.3.1.180), encoded by WMY_RS14995.
- 1-tetradecanoyl-sn-glycerol 3-phosphate + Tetradecanoyl-CoA (n-C14:0CoA) → CoA + 1,2-ditetradecanoyl-sn-glycerol 3-phosphate in the cytosol. myristoyl-1-acylglycerol-3-phosphate O-acyltransferase (EC 2.3.1.51), encoded by WMY_RS14365.
- CTP + H+ + 1,2-ditetradecanoyl-sn-glycerol 3-phosphate → CDP-1,2-ditetradecanoylglycerol + Diphosphate in the cytosol. CDP-diacylglycerol synthetase (n-C14:0) (EC 2.7.7.41), encoded by WMY_RS13605.
- CDP-1,2-ditetradecanoylglycerol + Glycerol 3-phosphate → CMP + H+ + Phosphatidylglycerophosphate (ditetradecanoyl, n-C14:0) in the cytosol. Phosphatidylglycerol synthase (n-C14:0) (EC 2.7.8.5), encoded by WMY_RS16405.
- 1-octadecanoyl-sn-glycerol 3-phosphate + Stearoyl-CoA (n-C18:0CoA) → CoA + 1,2-dioctadecanoyl-sn-glycerol 3-phosphate in the cytosol. stearoyl-1-acylglycerol-3-phosphate O-acyltransferase (EC 2.3.1.51), encoded by WMY_RS14365.
- CTP + H+ + 1,2-dioctadecanoyl-sn-glycerol 3-phosphate → CDP-1,2-dioctadecanoylglycerol + Diphosphate in the cytosol. CDP-diacylglycerol synthetase (n-C18:0) (EC 2.7.7.41), encoded by WMY_RS13605.
- CDP-1,2-dioctadecanoylglycerol + Glycerol 3-phosphate → CMP + H+ + Phosphatidylglycerophosphate (dioctadecanoyl, n-C18:0) in the cytosol. Phosphatidylglycerol synthase (n-C18:0) (EC 2.7.8.5), encoded by WMY_RS16405.
- H2O + Phosphatidylglycerophosphate (dioctadecanoyl, n-C18:0) → Phosphatidylglycerol (dioctadecanoyl, n-C18:0) + phosphate in the cytosol. phosphatidylglycerol phosphate phosphatase (n-C18:0) (EC 3.1.3.27), no gene assigned.
- 2 Phosphatidylglycerol (dioctadecanoyl, n-C18:0) ⇌ cardiolipin (tetraoctadecanoyl, n-C18:0) + Glycerol in the cytosol. stearoyl-cardiolipin synthase (EC 2.7.8.-), encoded by WMY_RS10135 or WMY_RS05370.
- 2 Phosphatidylglycerol (ditetradecanoyl, n-C14:0) ⇌ cardiolipin (tetratetradecanoyl, n-C14:0) + Glycerol in the cytosol. myristoyl-cardiolipin synthase (EC 2.7.8.-), encoded by WMY_RS10135 or WMY_RS05370.
- 2 Phosphatidylglycerol (dihexadecanoyl, n-C16:0) ⇌ cardiolipin (tetrahexadecanoyl, n-C16:0) + Glycerol in the cytosol. palmitoyl-cardiolipin synthase (EC 2.7.8.-), encoded by WMY_RS05370 or WMY_RS10135.
- 2 Phosphatidylglycerol (12-methyl-tetradecanoyl, anteiso-C15) ⇌ cardiolipin (12-methyl-tetradecanoyl, anteiso-C15) + Glycerol in the cytosol. anteisopentadecanoyl-cardiolipin synthase (EC 2.7.8.-), encoded by WMY_RS05370 or WMY_RS10135.
- 2 Phosphatidylglycerol (14-methyl-hexadecanoyl, anteiso-C17) ⇌ cardiolipin (14-methyl-hexadecanoyl, anteiso-C17) + Glycerol in the cytosol. anteisoheptadecanoyl-cardiolipin synthase (EC 2.7.8.-), encoded by WMY_RS10135 or WMY_RS05370.
- 2 Phosphatidylglycerol (12-methyltridecanoyl, iso-C14) ⇌ cardiolipin (12-methyl-tridecanoyl, iso-C14) + Glycerol in the cytosol. isotetradecanoyl-cardiolipin synthase (EC 2.7.8.-), encoded by WMY_RS10135 or WMY_RS05370.
- 2 Phosphatidylglycerol (13-methyltetradecanoyl, iso-C15) ⇌ cardiolipin (13-methyl-tetradecanoyl, iso-C15) + Glycerol in the cytosol. isopentadecanoyl-cardiolipin synthase (EC 2.7.8.-), encoded by WMY_RS10135 or WMY_RS05370.
- 2 Phosphatidylglycerol (14-methylpentadecanoyl, iso-C16) ⇌ cardiolipin (14-methyl-pentadecanoyl, iso-C16) + Glycerol in the cytosol. isohexadecanoyl-cardiolipin synthase (EC 2.7.8.-), encoded by WMY_RS05370 or WMY_RS10135.
- 2 Phosphatidylglycerol (15-methyl-hexadecanoyl, iso-C17) ⇌ cardiolipin (15-methyl-hexadecanoyl, iso-C17) + Glycerol in the cytosol. isoheptadecanoyl-cardiolipin synthase (EC 2.7.8.-), encoded by WMY_RS10135 or WMY_RS05370.
- Glycerol + NAD+ → glycerone + H+ + NADH in the cytosol. Glycerol dehydrogenase (EC 1.1.1.6), encoded by WMY_RS16375 or WMY_RS06930 or WMY_RS09255.
- ATP + Glycerol → ADP + Glycerol 3-phosphate + H+ in the cytosol. Glycerol Kinase (EC 2.7.1.30), encoded by WMY_RS11560.
- Dodecanoyl-ACP (n-C12:0ACP) + Glycerol 3-phosphate → 1-acyl-sn-glycerol 3-phosphate(2-) + acyl carrier protein in the cytosol. glycerol-3-phosphate acyltransferase (C12:0) (EC 2.3.1.15), encoded by unknown gene and WMY_RS16220.
- 1-acyl-sn-glycerol 3-phosphate(2-) + Dodecanoyl-ACP (n-C12:0ACP) → acyl carrier protein + 1,2-didodecanoyl-sn-glycerol 3-phosphate in the cytosol. 1-tetradecanoyl-sn-glycerol 3-phosphate O-acyltransferase (n-C12:0) (EC 2.3.1.51), encoded by WMY_RS14365.
- CTP + H+ + 1,2-didodecanoyl-sn-glycerol 3-phosphate → CDP-1,2-didodecanoylglycerol + Diphosphate in the cytosol. CDP-diacylglycerol synthetase (n-C12:0) (EC 2.7.7.41), encoded by WMY_RS13605.
- CDP-1,2-didodecanoylglycerol + Glycerol 3-phosphate → CMP + H+ + Phosphatidylglycerophosphate (didodecanoyl, n-C12:0) in the cytosol. Phosphatidylglycerol synthase (n-C12:0) (EC 2.7.8.5), encoded by WMY_RS16405.
- 1-acyl-sn-glycerol 3-phosphate(2-) + H2O → laurate + Glycerol 3-phosphate + H+ in the cytosol. Lysophospholipase L1 (2-acylglycerophosphotidate, n-C12:0) (EC 3.1.1.5), encoded by WMY_RS03890.
- Glycerol 3-phosphate + Myristoyl-ACP (n-C14:0ACP) → 1-tetradecanoyl-sn-glycerol 3-phosphate + acyl carrier protein in the cytosol. glycerol-3-phosphate acyltransferase (C14:0) (EC 2.3.1.15), encoded by WMY_RS16220 and unknown gene.
- 1-tetradecanoyl-sn-glycerol 3-phosphate + Myristoyl-ACP (n-C14:0ACP) → acyl carrier protein + 1,2-ditetradecanoyl-sn-glycerol 3-phosphate in the cytosol. 1-tetradecanoyl-sn-glycerol 3-phosphate O-acyltransferase (n-C14:0) (EC 2.3.1.51), encoded by WMY_RS14365.
- 1-tetradecanoyl-sn-glycerol 3-phosphate + H2O → Glycerol 3-phosphate + H+ + tetradecanoate (n-C14:0) in the cytosol. Lysophospholipase L1 (2-acylglycerophosphotidate, n-C14:0) (EC 3.1.1.5), encoded by WMY_RS03890.
- Glycerol 3-phosphate + cis-tetradec-7-enoyl-[acyl-carrier protein] (n-C14:1) → 1-tetradec-7-enoyl-sn-glycerol 3-phosphate + acyl carrier protein in the cytosol. glycerol-3-phosphate acyltransferase (C14:1) (EC 2.3.1.15), encoded by unknown gene and WMY_RS16220.
- 1-tetradec-7-enoyl-sn-glycerol 3-phosphate + cis-tetradec-7-enoyl-[acyl-carrier protein] (n-C14:1) → acyl carrier protein + 1,2-ditetradec-7-enoyl-sn-glycerol 3-phosphate in the cytosol. 1-tetradec-7-enoyl-sn-glycerol 3-phosphate O-acyltransferase (n-C14:1) (EC 2.3.1.51), encoded by WMY_RS14365.
- CTP + H+ + 1,2-ditetradec-7-enoyl-sn-glycerol 3-phosphate → CDP-1,2-ditetradec-7-enoylglycerol + Diphosphate in the cytosol. CDP-diacylglycerol synthetase (n-C14:1) (EC 2.7.7.41), encoded by WMY_RS13605.
- CDP-1,2-ditetradec-7-enoylglycerol + Glycerol 3-phosphate → CMP + H+ + Phosphatidylglycerophosphate (ditetradec-7-enoyl, n-C14:1) in the cytosol. Phosphatidylglycerol synthase (n-C14:1) (EC 2.7.8.5), encoded by WMY_RS16405.
- 1-tetradec-7-enoyl-sn-glycerol 3-phosphate + H2O → Glycerol 3-phosphate + H+ + tetradecenoate (n-C14:1) in the cytosol. Lysophospholipase L1 (2-acylglycerophosphotidate, n-C14:1) (EC 3.1.1.5), encoded by WMY_RS03890.
- Glycerol 3-phosphate + Palmitoyl-ACP (n-C16:0ACP) → 1-hexadecanoyl-sn-glycerol 3-phosphate + acyl carrier protein in the cytosol. glycerol-3-phosphate acyltransferase (C16:0) (EC 2.3.1.15), encoded by WMY_RS16220 and unknown gene.
- 1-hexadecanoyl-sn-glycerol 3-phosphate + Palmitoyl-CoA (n-C16:0CoA) → CoA + 1,2-dihexadecanoyl-sn-glycerol 3-phosphate in the cytosol. palmitoyl-1-acylglycerol-3-phosphate O-acyltransferase (EC 2.3.1.51), encoded by WMY_RS14365.
- CTP + H+ + 1,2-dihexadecanoyl-sn-glycerol 3-phosphate → CDP-1,2-dihexadecanoylglycerol + Diphosphate in the cytosol. CDP-diacylglycerol synthetase (n-C16:0) (EC 2.7.7.41), encoded by WMY_RS13605.
- CDP-1,2-dihexadecanoylglycerol + Glycerol 3-phosphate → CMP + H+ + Phosphatidylglycerophosphate (dihexadecanoyl, n-C16:0) in the cytosol. Phosphatidylglycerol synthase (n-C16:0) (EC 2.7.8.5), encoded by WMY_RS16405.
- 1-hexadecanoyl-sn-glycerol 3-phosphate + Palmitoyl-ACP (n-C16:0ACP) → acyl carrier protein + 1,2-dihexadecanoyl-sn-glycerol 3-phosphate in the cytosol. 1-hexadecanoyl-sn-glycerol 3-phosphate O-acyltransferase (n-C16:0) (EC 2.3.1.51), encoded by WMY_RS14365.
- 1-hexadecanoyl-sn-glycerol 3-phosphate + H2O → Glycerol 3-phosphate + H+ + Hexadecanoate (n-C16:0) in the cytosol. Lysophospholipase L1 (2-acylglycerophosphotidate, n-C16:0) (EC 3.1.1.5), encoded by WMY_RS03890.
- Glycerol 3-phosphate + cis-hexadec-9-enoyl-[acyl-carrier protein] (n-C16:1) → 1-hexadec-9-enoyl-sn-glycerol 3-phosphate + acyl carrier protein in the cytosol. glycerol-3-phosphate acyltransferase (C16:1) (EC 2.3.1.15), encoded by WMY_RS16220 and unknown gene.
- 1-hexadec-9-enoyl-sn-glycerol 3-phosphate + cis-hexadec-9-enoyl-[acyl-carrier protein] (n-C16:1) → acyl carrier protein + 1,2-dihexadec-9-enoyl-sn-glycerol 3-phosphate in the cytosol. 1-hexadec-7-enoyl-sn-glycerol 3-phosphate O-acyltransferase (n-C16:1) (EC 2.3.1.51), encoded by WMY_RS14365.
- CTP + H+ + 1,2-dihexadec-9-enoyl-sn-glycerol 3-phosphate → CDP-1,2-dihexadec-9-enoylglycerol + Diphosphate in the cytosol. CDP-diacylglycerol synthetase (n-C16:1) (EC 2.7.7.41), encoded by WMY_RS13605.
- CDP-1,2-dihexadec-9-enoylglycerol + Glycerol 3-phosphate → CMP + H+ + Phosphatidylglycerophosphate (dihexadec-9-enoyl, n-C16:1) in the cytosol. Phosphatidylglycerol synthase (n-C16:1) (EC 2.7.8.5), encoded by WMY_RS16405.
- 1-hexadec-9-enoyl-sn-glycerol 3-phosphate + H2O → Glycerol 3-phosphate + H+ + Hexadecenoate (n-C16:1) in the cytosol. Lysophospholipase L1 (2-acylglycerophosphotidate, n-C16:1) (EC 3.1.1.5), encoded by WMY_RS03890.
- Glycerol 3-phosphate + Octadecanoyl-ACP (n-C18:0ACP) → 1-octadecanoyl-sn-glycerol 3-phosphate + acyl carrier protein in the cytosol. glycerol-3-phosphate acyltransferase (C18:0) (EC 2.3.1.15), encoded by WMY_RS16220 and unknown gene.
- 1-octadecanoyl-sn-glycerol 3-phosphate + Octadecanoyl-ACP (n-C18:0ACP) → acyl carrier protein + 1,2-dioctadecanoyl-sn-glycerol 3-phosphate in the cytosol. 1-octadecanoyl-sn-glycerol 3-phosphate O-acyltransferase (n-C18:0) (EC 2.3.1.51), encoded by WMY_RS14365.
- H2O + 1,2-dioctadecanoyl-sn-glycerol 3-phosphate → 1,2-Diacyl-sn-glycerol (dioctadecanoyl, n-C18:0) + phosphate in the cytosol. Phosphatidate phosphatase (n-C18:0) (EC 3.1.3.4), no gene assigned.
- 1,2-Diacyl-sn-glycerol (dioctadecanoyl, n-C18:0) + ATP → ADP + H+ + 1,2-dioctadecanoyl-sn-glycerol 3-phosphate in the cytosol. diacylglycerol kinase (n-C18:0) (EC 2.7.1.107), encoded by WMY_RS13230.
- 1-octadecanoyl-sn-glycerol 3-phosphate + H2O → Glycerol 3-phosphate + H+ + octadecanoate (n-C18:0) in the cytosol. Lysophospholipase L1 (2-acylglycerophosphotidate, n-C18:0) (EC 3.1.1.5), encoded by WMY_RS03890.
- Glycerol 3-phosphate + cis-octadec-11-enoyl-[acyl-carrier protein] (n-C18:1) → 1-octadec-11-enoyl-sn-glycerol 3-phosphate + acyl carrier protein in the cytosol. glycerol-3-phosphate acyltransferase (C18:1) (EC 2.3.1.15), encoded by WMY_RS16220 and unknown gene.
- 1-octadec-11-enoyl-sn-glycerol 3-phosphate + cis-octadec-11-enoyl-[acyl-carrier protein] (n-C18:1) → acyl carrier protein + 1,2-dioctadec-11-enoyl-sn-glycerol 3-phosphate in the cytosol. 1-octadec-7-enoyl-sn-glycerol 3-phosphate O-acyltransferase (n-C18:1) (EC 2.3.1.51), encoded by WMY_RS14365.
- CTP + H+ + 1,2-dioctadec-11-enoyl-sn-glycerol 3-phosphate → CDP-1,2-dioctadec-11-enoylglycerol + Diphosphate in the cytosol. CDP-diacylglycerol synthetase (n-C18:1) (EC 2.7.7.41), encoded by WMY_RS13605.
- CDP-1,2-dioctadec-11-enoylglycerol + Glycerol 3-phosphate → CMP + H+ + Phosphatidylglycerophosphate (dioctadec-11-enoyl, n-C18:1) in the cytosol. Phosphatidylglycerol synthase (n-C18:1) (EC 2.7.8.5), encoded by WMY_RS16405.
- 1-octadec-11-enoyl-sn-glycerol 3-phosphate + H2O → Glycerol 3-phosphate + H+ + octadecenoate (n-C18:1) in the cytosol. Lysophospholipase L1 (2-acylglycerophosphotidate, n-C18:1) (EC 3.1.1.5), encoded by WMY_RS03890.
- fa4coa,Anteiso-C15:0 CoA Anteisopentadecanoyl-CoA + Glycerol 3-phosphate + H+ → 1-anteisopentadecanoyl-sn-glycerol 3-phosphate (12-methyl-tetradecanoyl, anteiso-C15) + CoA in the cytosol. anteisopentadecanoyl-glycerol-3-phosphate O-acyltransferase (EC 2.3.1.15), encoded by WMY_RS16220 and unknown gene.
- 1-anteisopentadecanoyl-sn-glycerol 3-phosphate (12-methyl-tetradecanoyl, anteiso-C15) + fa4coa,Anteiso-C15:0 CoA Anteisopentadecanoyl-CoA → CoA + H+ + 1,2-dianteisopentadecanoyl-sn-glycerol 3-phosphate (12-methyl-tetradecanoyl, anteiso-C15) in the cytosol. anteisopentadecanoyl-1-acylglycerol-3-phosphate O-acyltransferase (EC 2.3.1.51), encoded by WMY_RS14365.
- CTP + H+ + 1,2-dianteisopentadecanoyl-sn-glycerol 3-phosphate (12-methyl-tetradecanoyl, anteiso-C15) → CDP-1,2-dianteisopentadecanoylglycerol (12-methyl-tetradecanoyl, anteiso-C15) + Diphosphate in the cytosol. anteisopentadecanoyl-phosphatidate cytidylyltransferase (EC 2.7.7.41), encoded by WMY_RS13605.
- CDP-1,2-dianteisopentadecanoylglycerol (12-methyl-tetradecanoyl, anteiso-C15) + Glycerol 3-phosphate → CMP + H+ + Phosphatidylglycerophosphate (12-methyl-tetradecanoyl, anteiso-C15) in the cytosol. anteisopentadecanoyl-CDPdiacylglycerolsn-glycerol-3-phosphate 3-phosphatidyltransferase (EC 2.7.8.5), encoded by WMY_RS16405.
- fa12coa,Anteiso-C17:0 CoA Anteisoheptadecanoyl-CoA + Glycerol 3-phosphate → 1-anteisoheptadecanoyl-sn-glycerol 3-phosphate (14-methyl-hexadecanoyl, anteiso-C17) + CoA in the cytosol. anteisoheptadecanoyl-glycerol-3-phosphate O-acyltransferase (EC 2.3.1.15), encoded by WMY_RS16220 and unknown gene.
- 1-anteisoheptadecanoyl-sn-glycerol 3-phosphate (14-methyl-hexadecanoyl, anteiso-C17) + fa12coa,Anteiso-C17:0 CoA Anteisoheptadecanoyl-CoA → CoA + 1,2-dianteisoheptadecanoyl-sn-glycerol 3-phosphate (14-methyl-hexadecanoyl, anteiso-C17) in the cytosol. anteisoheptadecanoyl-1-acylglycerol-3-phosphate O-acyltransferase (EC 2.3.1.51), encoded by WMY_RS14365.
- CTP + H+ + 1,2-dianteisoheptadecanoyl-sn-glycerol 3-phosphate (14-methyl-hexadecanoyl, anteiso-C17) → CDP-1,2-dianteisoheptadecanoylglycerol (14-methyl-hexadecanoyl, anteiso-C17) + Diphosphate in the cytosol. anteisoheptadecanoyl-phosphatidate cytidylyltransferase (EC 2.7.7.41), encoded by WMY_RS13605.
- CDP-1,2-dianteisoheptadecanoylglycerol (14-methyl-hexadecanoyl, anteiso-C17) + Glycerol 3-phosphate → CMP + H+ + Phosphatidylglycerophosphate (14-methyl-hexadecanoyl, anteiso-C17) in the cytosol. anteisoheptadecanoyl-CDPdiacylglycerolsn-glycerol-3-phosphate 3-phosphatidyltransferase (EC 2.7.8.5), encoded by WMY_RS16405.
- H2O + Phosphatidylglycerophosphate (14-methyl-hexadecanoyl, anteiso-C17) → Phosphatidylglycerol (14-methyl-hexadecanoyl, anteiso-C17) + phosphate in the cytosol. anteisoheptadecanoyl-Phosphatidylglycerophosphate phosphohydrolase (EC 3.1.3.27), no gene assigned.
- CDP-1,2-dianteisoheptadecanoylglycerol (14-methyl-hexadecanoyl, anteiso-C17) + L-serine → CMP + H+ + Phosphatidylserine (14-methyl-hexadecanoyl, anteiso-C17) in the cytosol. anteisoheptadecanoyl-CDPdiacylglycerol-serine O-phosphatidyltransferase (EC 2.7.8.8), no gene assigned.
- H+ + Phosphatidylserine (14-methyl-hexadecanoyl, anteiso-C17) → CO2 + Phosphatidylethanolamine (14-methyl-hexadecanoyl, anteiso-C17) in the cytosol. anteisoheptadecanoyl-phosphatidylserine decarboxylase (EC 4.1.1.65), no gene assigned.
- H2O + 1,2-dianteisoheptadecanoyl-sn-glycerol 3-phosphate (14-methyl-hexadecanoyl, anteiso-C17) → 1,2-Dianteisoheptadecanoyl-sn-glycerol + phosphate in the cytosol. anteisoheptadecanoyl-phosphatidic acid phosphatase (EC 3.1.3.4), no gene assigned.
- 1,2-Dianteisoheptadecanoyl-sn-glycerol + UDPglucose ⇌ H+ + Monoglucosyl-1,2 dianteisoheptadecanoylglycerol + UDP in the cytosol. anteisoheptadecanoyl-UDP-glucosyltransferase (monoglucosyl), no gene assigned.
- Monoglucosyl-1,2 dianteisoheptadecanoylglycerol + UDPglucose ⇌ Diglucosyl-1,2 dianteisoheptadecanoylglycerol + H+ + UDP in the cytosol. anteisoheptadecanoyl-UDP-glucosyltransferase (diglucosyl), no gene assigned.
- 1,2-Dianteisoheptadecanoyl-sn-glycerol + ATP → ADP + H+ + 1,2-dianteisoheptadecanoyl-sn-glycerol 3-phosphate (14-methyl-hexadecanoyl, anteiso-C17) in the cytosol. anteisoheptadecanoyl-Diacylglycerol kinase (EC 2.7.1.107), encoded by WMY_RS13230.
- Glycerol 3-phosphate + H+ + fa1coa,Iso-C14:0 CoA Isotetradecanoyl-CoA → 1-isotetradecanoyl-sn-glycerol 3-phosphate (12-methyl-tridecanoyl, iso-C14) + CoA in the cytosol. isotetradecanoyl-glycerol-3-phosphate O-acyltransferase (EC 2.3.1.15), encoded by unknown gene and WMY_RS16220.
- 1-isotetradecanoyl-sn-glycerol 3-phosphate (12-methyl-tridecanoyl, iso-C14) + fa1coa,Iso-C14:0 CoA Isotetradecanoyl-CoA → CoA + H+ + 1,2-diisotetradecanoyl-sn-glycerol 3-phosphate (12-methyl-tridecanoyl, iso-C14) in the cytosol. isotetradecanoyl-1-acylglycerol-3-phosphate O-acyltransferase (EC 2.3.1.51), encoded by WMY_RS14365.
- CTP + H+ + 1,2-diisotetradecanoyl-sn-glycerol 3-phosphate (12-methyl-tridecanoyl, iso-C14) → CDP-1,2-diisotetradecanoylglycerol (12-methyl-tridecanoyl, iso-C14) + Diphosphate in the cytosol. isotetradecanoyl-phosphatidate cytidylyltransferase (EC 2.7.7.41), encoded by WMY_RS13605.
- CDP-1,2-diisotetradecanoylglycerol (12-methyl-tridecanoyl, iso-C14) + Glycerol 3-phosphate → CMP + H+ + Phosphatidylglycerophosphate (12-methyltridecanoyl, iso-C14) in the cytosol. isotetradecanoyl-CDPdiacylglycerolsn-glycerol-3-phosphate 3-phosphatidyltransferase (EC 2.7.8.5), encoded by WMY_RS16405.
- Glycerol 3-phosphate + H+ + fa3coa,Iso-C15:0 CoA Isopentadecanoyl-CoA → 1-isopentadecanoyl-sn-glycerol 3-phosphate (13-methyl-tetradecanoyl, iso-C15) + CoA in the cytosol. isopentadecanoyl-glycerol-3-phosphate O-acyltransferase (EC 2.3.1.15), encoded by unknown gene and WMY_RS16220.
- 1-isopentadecanoyl-sn-glycerol 3-phosphate (13-methyl-tetradecanoyl, iso-C15) + fa3coa,Iso-C15:0 CoA Isopentadecanoyl-CoA → CoA + H+ + 1,2-diisopentadecanoyl-sn-glycerol 3-phosphate (13-methyl-tetradecanoyl, iso-C15) in the cytosol. isopentadecanoyl-1-acylglycerol-3-phosphate O-acyltransferase (EC 2.3.1.51), encoded by WMY_RS14365.
- CTP + H+ + 1,2-diisopentadecanoyl-sn-glycerol 3-phosphate (13-methyl-tetradecanoyl, iso-C15) → CDP-1,2-diisopentadecanoylglycerol (13-methyl-tetradecanoyl, iso-C15) + Diphosphate in the cytosol. isopentadecanoyl-phosphatidate cytidylyltransferase (EC 2.7.7.41), encoded by WMY_RS13605.
- CDP-1,2-diisopentadecanoylglycerol (13-methyl-tetradecanoyl, iso-C15) + Glycerol 3-phosphate → CMP + H+ + Phosphatidylglycerophosphate (13-methyltetradecanoyl, iso-C15) in the cytosol. isopentadecanoyl-CDPdiacylglycerolsn-glycerol-3-phosphate 3-phosphatidyltransferase (EC 2.7.8.5), encoded by WMY_RS16405.
- Glycerol 3-phosphate + H+ + fa6coa,Iso-C16:0 CoA Isohexadecanoyl-CoA → 1-isohexadecanoyl-sn-glycerol 3-phosphate (14-methyl-pentadecanoyl, iso-C16) + CoA in the cytosol. isohexadecanoyl-glycerol-3-phosphate O-acyltransferase (EC 2.3.1.15), encoded by unknown gene and WMY_RS16220.
- 1-isohexadecanoyl-sn-glycerol 3-phosphate (14-methyl-pentadecanoyl, iso-C16) + fa6coa,Iso-C16:0 CoA Isohexadecanoyl-CoA → CoA + H+ + 1,2-diisohexadecanoyl-sn-glycerol 3-phosphate (14-methyl-pentadecanoyl, iso-C16) in the cytosol. isohexadecanoyl-1-acylglycerol-3-phosphate O-acyltransferase (EC 2.3.1.51), encoded by WMY_RS14365.
- CTP + H+ + 1,2-diisohexadecanoyl-sn-glycerol 3-phosphate (14-methyl-pentadecanoyl, iso-C16) → CDP-1,2-diisohexadecanoylglycerol (14-methyl-pentadecanoyl, iso-C16) + Diphosphate in the cytosol. isohexadecanoyl-phosphatidate cytidylyltransferase (EC 2.7.7.41), encoded by WMY_RS13605.
- CDP-1,2-diisohexadecanoylglycerol (14-methyl-pentadecanoyl, iso-C16) + Glycerol 3-phosphate → CMP + H+ + Phosphatidylglycerophosphate (14-methylpentadecanoyl, iso-C16) in the cytosol. isohexadecanoyl-CDPdiacylglycerolsn-glycerol-3-phosphate 3-phosphatidyltransferase (EC 2.7.8.5), encoded by WMY_RS16405.
- Glycerol 3-phosphate + fa11coa, Iso-C17:0 CoA Isoheptadecanoyl-CoA → 1-isoheptadecanoyl-sn-glycerol 3-phosphate (15-methyl-hexadecanoyl, iso-C17) + CoA in the cytosol. isoheptadecanoyl-glycerol-3-phosphate O-acyltransferase (EC 2.3.1.15), encoded by WMY_RS16220 and unknown gene.
- 1-isoheptadecanoyl-sn-glycerol 3-phosphate (15-methyl-hexadecanoyl, iso-C17) + fa11coa, Iso-C17:0 CoA Isoheptadecanoyl-CoA → CoA + 1,2-diisoheptadecanoyl-sn-glycerol 3-phosphate (15-methyl-hexadecanoyl, iso-C17) in the cytosol. isoheptadecanoyl-1-acylglycerol-3-phosphate O-acyltransferase (EC 2.3.1.51), encoded by WMY_RS14365.
- CTP + H+ + 1,2-diisoheptadecanoyl-sn-glycerol 3-phosphate (15-methyl-hexadecanoyl, iso-C17) → CDP-1,2-diisoheptadecanoylglycerol (15-methyl-hexadecanoyl, iso-C17) + Diphosphate in the cytosol. isoheptadecanoyl-phosphatidate cytidylyltransferase (EC 2.7.7.41), encoded by WMY_RS13605.
- CDP-1,2-diisoheptadecanoylglycerol (15-methyl-hexadecanoyl, iso-C17) + Glycerol 3-phosphate → CMP + H+ + Phosphatidylglycerophosphate (15-methyl-hexadecanoyl, iso-C17) in the cytosol. isoheptadecanoyl-CDPdiacylglycerolsn-glycerol-3-phosphate 3-phosphatidyltransferase (EC 2.7.8.5), encoded by WMY_RS16405.
- H2O + Phosphatidylglycerophosphate (15-methyl-hexadecanoyl, iso-C17) → Phosphatidylglycerol (15-methyl-hexadecanoyl, iso-C17) + phosphate in the cytosol. isoheptadecanoyl-Phosphatidylglycerophosphate phosphohydrolase (EC 3.1.3.27), no gene assigned.
- CDP-1,2-diisoheptadecanoylglycerol (15-methyl-hexadecanoyl, iso-C17) + L-serine → CMP + H+ + Phosphatidylserine (15-methyl-hexadecanoyl, iso-C17) in the cytosol. isoheptadecanoyl-CDPdiacylglycerol-serine O-phosphatidyltransferase (EC 2.7.8.8), no gene assigned.
- H+ + Phosphatidylserine (15-methyl-hexadecanoyl, iso-C17) → CO2 + Phosphatidylethanolamine (15-methyl-hexadecanoyl, iso-C17) in the cytosol. isoheptadecanoyl-phosphatidylserine decarboxylase (EC 4.1.1.65), no gene assigned.
- H2O + 1,2-diisoheptadecanoyl-sn-glycerol 3-phosphate (15-methyl-hexadecanoyl, iso-C17) → 1,2-Diisoheptadecanoyl-sn-glycerol + phosphate in the cytosol. isoheptadecanoyl-phosphatidic acid phosphatase (EC 3.1.3.4), no gene assigned.
- 1,2-Diisoheptadecanoyl-sn-glycerol + ATP → ADP + H+ + 1,2-diisoheptadecanoyl-sn-glycerol 3-phosphate (15-methyl-hexadecanoyl, iso-C17) in the cytosol. isoheptadecanoyl-Diacylglycerol kinase (EC 2.7.1.107), encoded by WMY_RS13230.
- CTP + Glycerol 3-phosphate + H+ → CDPglycerol + Diphosphate in the cytosol. glycerol-3-phosphate cytidylyltransferase (EC 2.7.7.39), encoded by WMY_RS08405.
- Glycerol 3-phosphate + NAD+ ⇌ Dihydroxyacetone phosphate + H+ + NADH in the cytosol. Glycerol-3-Phosphate Dehydrogenase (NAD) (EC 1.1.1.94), encoded by WMY_RS10805.
- Dihydroxyacetone phosphate + H2O → glycerone + phosphate in the cytosol. Alkaline Phosphatase (EC 3.1.3.1), encoded by WMY_RS15630.
- Glycerol 3-phosphate + NADP+ → Dihydroxyacetone phosphate + H+ + NADPH in the cytosol. glycerol-3-phosphate dehydrogenase (NADP) (EC 1.1.1.94), encoded by WMY_RS10805.
- Glycerol 3-phosphate + O2 → Dihydroxyacetone phosphate + Hydrogen peroxide in the cytosol. glycerol 3 phosphate oxidase (EC 1.1.3.21), encoded by WMY_RS11555.
- CDP-1,2-dioctadecanoylglycerol + L-serine → CMP + H+ + phosphatidylserine (dioctadecanoyl, n-C18:0) in the cytosol. Phosphatidylserine syntase (n-C18:0) (EC 2.7.8.8), no gene assigned.
- H+ + phosphatidylserine (dioctadecanoyl, n-C18:0) → CO2 + phosphatidylethanolamine (dioctadecanoyl, n-C18:0) in the cytosol. Phosphatidylserine decarboxylase (n-C18:0) (EC 4.1.1.65), no gene assigned.
- Acetyl-CoA + H2O + 2,3,4,5-Tetrahydrodipicolinate ⇌ N Acetyl L 2 amino 6 oxopimelate + CoA in the cytosol. apolipoprotein N acyl transferase (EC 2.3.1.-), encoded by 1169296.3.1427.peg.
- 1,2-Diacyl-sn-glycerol (didodecanoyl, n-C12:0) + ATP → ADP + H+ + 1,2-didodecanoyl-sn-glycerol 3-phosphate in the cytosol. diacylglycerol kinase (n-C12:0) (EC 2.7.1.107), encoded by WMY_RS13230.
- 1,2-Diacyl-sn-glycerol (ditetradecanoyl, n-C14:0) + ATP → ADP + H+ + 1,2-ditetradecanoyl-sn-glycerol 3-phosphate in the cytosol. diacylglycerol kinase (n-C14:0) (EC 2.7.1.107), encoded by WMY_RS13230.
- 1,2-Diacyl-sn-glycerol (ditetradec-7-enoyl, n-C14:1) + ATP → ADP + H+ + 1,2-ditetradec-7-enoyl-sn-glycerol 3-phosphate in the cytosol. diacylglycerol kinase (n-C14:1) (EC 2.7.1.107), encoded by WMY_RS13230.
- 1,2-Diacyl-sn-glycerol (dihexadecanoyl, n-C16:0) + ATP → ADP + H+ + 1,2-dihexadecanoyl-sn-glycerol 3-phosphate in the cytosol. diacylglycerol kinase (n-C16:0) (EC 2.7.1.107), encoded by WMY_RS13230.
- 1,2-Diacyl-sn-glycerol (dihexadec-9-enoyl, n-C16:1) + ATP → ADP + H+ + 1,2-dihexadec-9-enoyl-sn-glycerol 3-phosphate in the cytosol. diacylglycerol kinase (n-C16:1) (EC 2.7.1.107), encoded by WMY_RS13230.
- 1,2-Diacyl-sn-glycerol (dioctadec-11-enoyl, n-C18:1) + ATP → ADP + H+ + 1,2-dioctadec-11-enoyl-sn-glycerol 3-phosphate in the cytosol. diacylglycerol kinase (n-C18:1) (EC 2.7.1.107), encoded by WMY_RS13230.
- sn-Glycero-3-phosphocholine + H2O → Choline + Glycerol 3-phosphate + H+ in the cytosol. Glycerophosphodiester Phosphodiesterase (Glycerophosphocholine) (EC 3.1.4.2, 3.1.4.46), encoded by WMY_RS11440 or WMY_RS06090 or WMY_RS12405.
- 1,2-Dianteisopentadecanoyl-sn-glycerol + ATP → ADP + H+ + 1,2-dianteisopentadecanoyl-sn-glycerol 3-phosphate (12-methyl-tetradecanoyl, anteiso-C15) in the cytosol. anteisopentadecanoyl-Diacylglycerol kinase (EC 2.7.1.107), encoded by WMY_RS13230.
- 1,2-Diisohexadecanoyl-sn-glycerol + ATP → ADP + H+ + 1,2-diisohexadecanoyl-sn-glycerol 3-phosphate (14-methyl-pentadecanoyl, iso-C16) in the cytosol. isohexadecanoyl-Diacylglycerol kinase (EC 2.7.1.107), encoded by WMY_RS13230.
- 1,2-Diisopentadecanoyl-sn-glycerol + ATP → ADP + H+ + 1,2-diisopentadecanoyl-sn-glycerol 3-phosphate (13-methyl-tetradecanoyl, iso-C15) in the cytosol. isopentadecanoyl-Diacylglycerol kinase (EC 2.7.1.107), encoded by WMY_RS13230.
- 1,2-Diisotetradecanoyl-sn-glycerol + ATP → ADP + H+ + 1,2-diisotetradecanoyl-sn-glycerol 3-phosphate (12-methyl-tridecanoyl, iso-C14) in the cytosol. isotetradecanoyl-Diacylglycerol kinase (EC 2.7.1.107), encoded by WMY_RS13230.
- 1-Acyl-sn-glycero-3-phosphoethanolamine (n-C12:0) + H2O → laurate + sn-Glycero-3-phosphoethanolamine + H+ in the cytosol. Lysophospholipase L1 (2-acylglycerophosphoethanolamine, n-C12:0) (EC 3.1.1.5), encoded by WMY_RS03890.
- sn-Glycero-3-phosphoethanolamine + H2O → Ethanolamine + Glycerol 3-phosphate + H+ in the cytosol. Glycerophosphodiester phosphodiesterase (Glycerophosphoethanolamine) (EC 3.1.4.46), encoded by WMY_RS12405 or WMY_RS06090 or WMY_RS11440.
- 1-Acyl-sn-glycero-3-phosphoethanolamine (n-C14:0) + H2O → sn-Glycero-3-phosphoethanolamine + H+ + tetradecanoate (n-C14:0) in the cytosol. Lysophospholipase L1 (2-acylglycerophosphoethanolamine, n-C14:0) (EC 3.1.1.5), encoded by WMY_RS03890.
- 1-Acyl-sn-glycero-3-phosphoethanolamine (n-C14:1) + H2O → sn-Glycero-3-phosphoethanolamine + H+ + tetradecenoate (n-C14:1) in the cytosol. Lysophospholipase L1 (2-acylglycerophosphoethanolamine, n-C14:1) (EC 3.1.1.5), encoded by WMY_RS03890.
- 1-Acyl-sn-glycero-3-phosphoethanolamine (n-C16:0) + H2O → sn-Glycero-3-phosphoethanolamine + H+ + Hexadecanoate (n-C16:0) in the cytosol. Lysophospholipase L1 (2-acylglycerophosphoethanolamine, n-C16:0) (EC 3.1.1.5), encoded by WMY_RS03890.
- 1-Acyl-sn-glycero-3-phosphoethanolamine (n-C16:1) + H2O → sn-Glycero-3-phosphoethanolamine + H+ + Hexadecenoate (n-C16:1) in the cytosol. Lysophospholipase L1 (2-acylglycerophosphoethanolamine, n-C16:1) (EC 3.1.1.5), encoded by WMY_RS03890.
- 1-Acyl-sn-glycero-3-phosphoethanolamine (n-C18:0) + H2O → sn-Glycero-3-phosphoethanolamine + H+ + octadecanoate (n-C18:0) in the cytosol. Lysophospholipase L1 (2-acylglycerophosphoethanolamine, n-C18:0) (EC 3.1.1.5), encoded by WMY_RS03890.
- 1-Acyl-sn-glycero-3-phosphoethanolamine (n-C18:1) + H2O → sn-Glycero-3-phosphoethanolamine + H+ + octadecenoate (n-C18:1) in the cytosol. Lysophospholipase L1 (2-acylglycerophosphoethanolamine, n-C18:1) (EC 3.1.1.5), encoded by WMY_RS03890.
- 1-Acyl-sn-glycero-3-phosphoglycerol (n-C12:0) + H2O → laurate + Glycerophosphoglycerol + H+ in the cytosol. Lysophospholipase L1 (2-acylglycerophosphoglycerol, n-C12:0) (EC 3.1.1.5), encoded by WMY_RS03890.
- Glycerophosphoglycerol + H2O → Glycerol 3-phosphate + Glycerol + H+ in the cytosol. Glycerophosphodiester phosphodiesterase (Glycerophosphoglycerol) (EC 3.1.4.46), encoded by WMY_RS11440 or WMY_RS06090 or WMY_RS12405.
- 1-Acyl-sn-glycero-3-phosphoglycerol (n-C14:0) + H2O → Glycerophosphoglycerol + H+ + tetradecanoate (n-C14:0) in the cytosol. Lysophospholipase L1 (2-acylglycerophosphoglycerol, n-C14:0) (EC 3.1.1.5), encoded by WMY_RS03890.
- 1-Acyl-sn-glycero-3-phosphoglycerol (n-C14:1) + H2O → Glycerophosphoglycerol + H+ + tetradecenoate (n-C14:1) in the cytosol. Lysophospholipase L1 (2-acylglycerophosphoglycerol, n-C14:1) (EC 3.1.1.5), encoded by WMY_RS03890.
- 1-Acyl-sn-glycero-3-phosphoglycerol (n-C16:0) + H2O → Glycerophosphoglycerol + H+ + Hexadecanoate (n-C16:0) in the cytosol. Lysophospholipase L1 (2-acylglycerophosphoglycerol, n-C16:0) (EC 3.1.1.5), encoded by WMY_RS03890.
- 1-Acyl-sn-glycero-3-phosphoglycerol (n-C16:1) + H2O → Glycerophosphoglycerol + H+ + Hexadecenoate (n-C16:1) in the cytosol. Lysophospholipase L1 (2-acylglycerophosphoglycerol, n-C16:1) (EC 3.1.1.5), encoded by WMY_RS03890.
- 1-Acyl-sn-glycero-3-phosphoglycerol (n-C18:0) + H2O → Glycerophosphoglycerol + H+ + octadecanoate (n-C18:0) in the cytosol. Lysophospholipase L1 (2-acylglycerophosphoglycerol, n-C18:0) (EC 3.1.1.5), encoded by WMY_RS03890.
- 1-Acyl-sn-glycero-3-phosphoglycerol (n-C18:1) + H2O → Glycerophosphoglycerol + H+ + octadecenoate (n-C18:1) in the cytosol. Lysophospholipase L1 (2-acylglycerophosphoglycerol, n-C18:1) (EC 3.1.1.5), encoded by WMY_RS03890.
- 2-dodecanoyl-sn-glycerol 3-phosphate + H2O → laurate + Glycerol 3-phosphate + 2 H+ in the cytosol. Lysophospholipase L2 (2-acylglycerophosphotidate, n-C12:0) (EC 3.1.1.5), encoded by WMY_RS03890.
- 2-tetradecanoyl-sn-glycerol 3-phosphate + H2O → Glycerol 3-phosphate + 2 H+ + tetradecanoate (n-C14:0) in the cytosol. Lysophospholipase L2 (2-acylglycerophosphotidate, n-C14:0) (EC 3.1.1.5), encoded by WMY_RS03890.
- 2-tetradec-7-enoyl-sn-glycerol 3-phosphate + H2O → Glycerol 3-phosphate + 2 H+ + tetradecenoate (n-C14:1) in the cytosol. Lysophospholipase L2 (2-acylglycerophosphotidate, n-C14:1) (EC 3.1.1.5), encoded by WMY_RS03890.
- 2-hexadecanoyl-sn-glycerol 3-phosphate + H2O → Glycerol 3-phosphate + 2 H+ + Hexadecanoate (n-C16:0) in the cytosol. Lysophospholipase L2 (2-acylglycerophosphotidate, n-C16:0) (EC 3.1.1.5), encoded by WMY_RS03890.
- 2-hexadec-9-enoyl-sn-glycerol 3-phosphate + H2O → Glycerol 3-phosphate + 2 H+ + Hexadecenoate (n-C16:1) in the cytosol. Lysophospholipase L2 (2-acylglycerophosphotidate, n-C16:1) (EC 3.1.1.5), encoded by WMY_RS03890.
- 2-octadecanoyl-sn-glycerol 3-phosphate + H2O → Glycerol 3-phosphate + 2 H+ + octadecanoate (n-C18:0) in the cytosol. Lysophospholipase L2 (2-acylglycerophosphotidate, n-C18:0) (EC 3.1.1.5), encoded by WMY_RS03890.
- 2-octadec-11-enoyl-sn-glycerol 3-phosphate + H2O → Glycerol 3-phosphate + 2 H+ + octadecenoate (n-C18:1) in the cytosol. Lysophospholipase L2 (2-acylglycerophosphotidate, n-C18:1) (EC 3.1.1.5), encoded by WMY_RS03890.
- 2-Acyl-sn-glycero-3-phosphoethanolamine (n-C12:0) + H2O → laurate + sn-Glycero-3-phosphoethanolamine + H+ in the cytosol. Lysophospholipase L2 (2-acylglycerophosphoethanolamine, n-C12:0) (EC 3.1.1.5), encoded by WMY_RS03890.
- 2-Acyl-sn-glycero-3-phosphoethanolamine (n-C14:0) + H2O → sn-Glycero-3-phosphoethanolamine + H+ + tetradecanoate (n-C14:0) in the cytosol. Lysophospholipase L2 (2-acylglycerophosphoethanolamine, n-C14:0) (EC 3.1.1.5), encoded by WMY_RS03890.
- 2-Acyl-sn-glycero-3-phosphoethanolamine (n-C14:1) + H2O → sn-Glycero-3-phosphoethanolamine + H+ + tetradecenoate (n-C14:1) in the cytosol. Lysophospholipase L2 (2-acylglycerophosphoethanolamine, n-C14:1) (EC 3.1.1.5), encoded by WMY_RS03890.
- 2-Acyl-sn-glycero-3-phosphoethanolamine (n-C16:0) + H2O → sn-Glycero-3-phosphoethanolamine + H+ + Hexadecanoate (n-C16:0) in the cytosol. Lysophospholipase L2 (2-acylglycerophosphoethanolamine, n-C16:0) (EC 3.1.1.5), encoded by WMY_RS03890.
- 2-Acyl-sn-glycero-3-phosphoethanolamine (n-C16:1) + H2O → sn-Glycero-3-phosphoethanolamine + H+ + Hexadecenoate (n-C16:1) in the cytosol. Lysophospholipase L2 (2-acylglycerophosphoethanolamine, n-C16:1) (EC 3.1.1.5), encoded by WMY_RS03890.
- 2-Acyl-sn-glycero-3-phosphoethanolamine (n-C18:0) + H2O → sn-Glycero-3-phosphoethanolamine + H+ + octadecanoate (n-C18:0) in the cytosol. Lysophospholipase L2 (2-acylglycerophosphoethanolamine, n-C18:0) (EC 3.1.1.5), encoded by WMY_RS03890.
- 2-Acyl-sn-glycero-3-phosphoethanolamine (n-C18:1) + H2O → sn-Glycero-3-phosphoethanolamine + H+ + octadecenoate (n-C18:1) in the cytosol. Lysophospholipase L2 (2-acylglycerophosphoethanolamine, n-C18:1) (EC 3.1.1.5), encoded by WMY_RS03890.
- 2-Acyl-sn-glycero-3-phosphoglycerol (n-C12:0) + H2O → laurate + Glycerophosphoglycerol + H+ in the cytosol. Lysophospholipase L2 (2-acylglycerophosphoglycerol, n-C12:0) (EC 3.1.1.5), encoded by WMY_RS03890.
- 2-Acyl-sn-glycero-3-phosphoglycerol (n-C14:0) + H2O → Glycerophosphoglycerol + H+ + tetradecanoate (n-C14:0) in the cytosol. Lysophospholipase L2 (2-acylglycerophosphoglycerol, n-C14:0) (EC 3.1.1.5), encoded by WMY_RS03890.
- 2-Acyl-sn-glycero-3-phosphoglycerol (n-C14:1) + H2O → Glycerophosphoglycerol + H+ + tetradecenoate (n-C14:1) in the cytosol. Lysophospholipase L2 (2-acylglycerophosphoglycerol, n-C14:1) (EC 3.1.1.5), encoded by WMY_RS03890.
- 2-Acyl-sn-glycero-3-phosphoglycerol (n-C16:0) + H2O → Glycerophosphoglycerol + H+ + Hexadecanoate (n-C16:0) in the cytosol. Lysophospholipase L2 (2-acylglycerophosphoglycerol, n-C16:0) (EC 3.1.1.5), encoded by WMY_RS03890.
- 2-Acyl-sn-glycero-3-phosphoglycerol (n-C16:1) + H2O → Glycerophosphoglycerol + H+ + Hexadecenoate (n-C16:1) in the cytosol. Lysophospholipase L2 (2-acylglycerophosphoglycerol, n-C16:1) (EC 3.1.1.5), encoded by WMY_RS03890.
- 2-Acyl-sn-glycero-3-phosphoglycerol (n-C18:0) + H2O → Glycerophosphoglycerol + H+ + octadecanoate (n-C18:0) in the cytosol. Lysophospholipase L2 (2-acylglycerophosphoglycerol, n-C18:0) (EC 3.1.1.5), encoded by WMY_RS03890.
- 2-Acyl-sn-glycero-3-phosphoglycerol (n-C18:1) + H2O → Glycerophosphoglycerol + H+ + octadecenoate (n-C18:1) in the cytosol. Lysophospholipase L2 (2-acylglycerophosphoglycerol, n-C18:1) (EC 3.1.1.5), encoded by WMY_RS03890.

Genes: WMY_RS14995, WMY_RS14365, WMY_RS15630, 1169296.3.1427.peg, WMY_RS10135, WMY_RS05370, WMY_RS13230, WMY_RS13605, WMY_RS16220, WMY_RS08405, WMY_RS10805, WMY_RS11555, WMY_RS16375, WMY_RS06930, WMY_RS09255, WMY_RS11560, WMY_RS11440, WMY_RS06090, WMY_RS12405, WMY_RS03890, WMY_RS16405